Fatty acid synthesis in Salmonella enterica subsp enterica serovar Hartford str 2012K 0272
Subsystem of AGORA2 Salmonella enterica subsp enterica serovar Hartford str 2012K 0272, a genome-scale metabolic model of Salmonella enterica subsp enterica serovar Hartford str 2012K 0272, version 2.01. It holds 131 reactions and 11 genes.

reaction | equation | compartment | EC | gene rule | PMID
2-methylpropionyl-ACPmalonyl-[acyl-carrier-protein] C-acyltransferase (decarboxylating) | 2-methylpropionyl-ACP,isobutyryl-ACP + H+ + Malonyl-[acyl-carrier protein] -> 4-methyl-3-oxo-pentanoyl-ACP + acyl carrier protein + CO2 | cytosol | 2.3.1.41 | L092_RS0109525 and L092_RS0109545 | -
4-methyl-3-oxo-pentanoyl-ACPNADP+ oxidoreductase | 4-methyl-3-oxo-pentanoyl-ACP + H+ + NADPH <-> 4-methyl-3-hydroxy-pentanoyl-ACP + NADP+ | cytosol | 1.1.1.100 | L092_RS0109535 | -
3-methylbutanoyl-ACPmalonyl-[acyl-carrier-protein] C-acyltransferase (decarboxylating) | 3-methylbutanoyl-ACP,isovaleryl-ACP + H+ + Malonyl-[acyl-carrier protein] -> 5-methyl-3-oxo-hexanoyl-ACP + acyl carrier protein + CO2 | cytosol | 2.3.1.41 | L092_RS0109525 and L092_RS0109545 | -
5-methyl-3-oxo-hexanoyl-ACPNADP+ oxidoreductase | 5-methyl-3-oxo-hexanoyl-ACP + H+ + NADPH <-> 5-methyl-3-hydroxy-hexanoyl-ACP + NADP+ | cytosol | 1.1.1.100 | L092_RS0109535 | -
5-methyl-3-hydroxy-hexanoyl-ACP hydro-lyase | 5-methyl-3-hydroxy-hexanoyl-ACP -> 5-methyl-trans-hex-2-enoyl-ACP + H2O | cytosol | 4.2.1.59 | - | -
5-methyl-trans-hex-2-enoyl-ACPNAD+ oxidoreductase (A-specific) | 5-methyl-trans-hex-2-enoyl-ACP + H+ + NADH -> 5-methyl-hexanoyl-ACP + NAD+ | cytosol | 1.3.1.9 | L092_RS0107180 | -
5-methyl-hexanoyl-ACPmalonyl-[acyl-carrier-protein] C-acyltransferase (decarboxylating) | 5-methyl-hexanoyl-ACP + H+ + Malonyl-[acyl-carrier protein] -> 7-methyl-3-oxo-octanoyl-ACP + acyl carrier protein + CO2 | cytosol | 2.3.1.41 | L092_RS0109545 and L092_RS0109525 | -
7-methyl-3-oxo-octanoyl-ACPNADP+ oxidoreductase | 7-methyl-3-oxo-octanoyl-ACP + H+ + NADPH <-> 7-methyl-3-hydroxy-octanoyl-ACP + NADP+ | cytosol | 1.1.1.100 | L092_RS0109535 | -
7-methyl-3-hydroxy-octanoyl-ACP hydro-lyase | 7-methyl-3-hydroxy-octanoyl-ACP -> 7-methyl-trans-oct-2-enoyl-ACP + H2O | cytosol | 4.2.1.59 | - | -
7-methyl-trans-oct-2-enoyl-ACPNAD+ oxidoreductase (A-specific) | 7-methyl-trans-oct-2-enoyl-ACP + H+ + NADH -> 7-methyl-octanoyl-ACP + NAD+ | cytosol | 1.3.1.9 | L092_RS0107180 | -
7-methyl-octanoyl-ACPmalonyl-[acyl-carrier-protein] C-acyltransferase (decarboxylating) | 7-methyl-octanoyl-ACP + H+ + Malonyl-[acyl-carrier protein] -> 9-methyl-3-oxo-decanoyl-ACP + acyl carrier protein + CO2 | cytosol | 2.3.1.41 | L092_RS0109545 and L092_RS0109525 | -
9-methyl-3-oxo-decanoyl-ACPNADP+ oxidoreductase | 9-methyl-3-oxo-decanoyl-ACP + H+ + NADPH <-> 9-methyl-3-hydroxy-decanoyl-ACP + NADP+ | cytosol | 1.1.1.100 | L092_RS0109535 | -
9-methyl-3-hydroxy-decanoyl-ACP hydro-lyase | 9-methyl-3-hydroxy-decanoyl-ACP -> 9-methyl-trans-dec-2-enoyl-ACP + H2O | cytosol | 4.2.1.59 | - | -
9-methyl-trans-dec-2-enoyl-ACPNAD+ oxidoreductase (A-specific) | 9-methyl-trans-dec-2-enoyl-ACP + H+ + NADH -> 9-methyl-decanoyl-ACP + NAD+ | cytosol | 1.3.1.9 | L092_RS0107180 | -
9-methyl-decanoyl-ACPmalonyl-[acyl-carrier-protein] C-acyltransferase (decarboxylating) | 9-methyl-decanoyl-ACP + H+ + Malonyl-[acyl-carrier protein] -> 11-methyl-3-oxo-dodecanoyl-ACP + acyl carrier protein + CO2 | cytosol | 2.3.1.41 | L092_RS0109525 and L092_RS0109545 | -
11-methyl-3-oxo-dodecanoyl-ACPNADP+ oxidoreductase | 11-methyl-3-oxo-dodecanoyl-ACP + H+ + NADPH <-> 11-methyl-3-hydroxy-dodecanoyl-ACP + NADP+ | cytosol | 1.1.1.100 | L092_RS0109535 | -
11-methyl-3-hydroxy-dodecanoyl-ACP hydro-lyase | 11-methyl-3-hydroxy-dodecanoyl-ACP -> 11-methyl-trans-dodec-2-enoyl-ACP + H2O | cytosol | 4.2.1.59 | - | -
11-methyl-trans-dodec-2-enoyl-ACPNAD+ oxidoreductase (A-specific) | 11-methyl-trans-dodec-2-enoyl-ACP + H+ + NADH -> 11-methyl-dodecanoyl-ACP + NAD+ | cytosol | 1.3.1.9 | L092_RS0107180 | -
11-methyl-dodecanoyl-ACPmalonyl-[acyl-carrier-protein] C-acyltransferase (decarboxylating) | 11-methyl-dodecanoyl-ACP + H+ + Malonyl-[acyl-carrier protein] -> 13-methyl-3-oxo-tetra-decanoyl-ACP + acyl carrier protein + CO2 | cytosol | 2.3.1.41 | L092_RS0109525 and L092_RS0109545 | -
13-methyl-3-oxo-tetra-decanoyl-ACPNADP+ oxidoreductase | 13-methyl-3-oxo-tetra-decanoyl-ACP + H+ + NADPH <-> 13-methyl-3-hydroxy-tetra-decanoyl-ACP + NADP+ | cytosol | 1.1.1.100 | L092_RS0109535 | -
13-methyl-3-hydroxy-tetra-decanoyl-ACP hydro-lyase | 13-methyl-3-hydroxy-tetra-decanoyl-ACP -> 13-methyl-trans-tetra-dec-2-enoyl-ACP + H2O | cytosol | 4.2.1.59 | - | -
13-methyl-trans-tetra-dec-2-enoyl-ACPNAD+ oxidoreductase (A-specific) | 13-methyl-trans-tetra-dec-2-enoyl-ACP + H+ + NADH -> 13-methyl-tetra-decanoyl-ACP + NAD+ | cytosol | 1.3.1.9 | L092_RS0107180 | -
13-methyl-tetra-decanoyl-ACPmalonyl-[acyl-carrier-protein] C-acyltransferase (decarboxylating) | 13-methyl-tetra-decanoyl-ACP + H+ + Malonyl-[acyl-carrier protein] -> 15-methyl-3-oxo-hexa-decanoyl-ACP + acyl carrier protein + CO2 | cytosol | 2.3.1.41 | L092_RS0109545 and L092_RS0109525 | -
15-methyl-3-oxo-hexa-decanoyl-ACPNADP+ oxidoreductase | 15-methyl-3-oxo-hexa-decanoyl-ACP + H+ + NADPH <-> 15-methyl-3-hydroxy-hexa-decanoyl-ACP + NADP+ | cytosol | 1.1.1.100 | L092_RS0109535 | -
15-methyl-3-hydroxy-hexa-decanoyl-ACP hydro-lyase | 15-methyl-3-hydroxy-hexa-decanoyl-ACP -> 15-methyl-trans-hexa-dec-2-enoyl-ACP + H2O | cytosol | 4.2.1.59 | - | -
15-methyl-trans-hexa-dec-2-enoyl-ACPNAD+ oxidoreductase (A-specific) | 15-methyl-trans-hexa-dec-2-enoyl-ACP + H+ + NADH -> 15-methyl-hexa-decanoyl-ACP + NAD+ | cytosol | 1.3.1.9 | L092_RS0107180 | -
4-methyl-3-oxo-hexanoyl-ACPmalonyl-[acyl-carrier-protein] C-acyltransferase (decarboxylating) | 2-methylbutanoyl-ACP,2-methylbutyryl-ACP + H+ + Malonyl-[acyl-carrier protein] -> 4-methyl-3-oxo-hexanoyl-ACP + acyl carrier protein + CO2 | cytosol | 2.3.1.41 | L092_RS0109525 and L092_RS0109545 | -
4-methyl-3-oxo-hexanoyl-ACPNADP+ oxidoreductase | 4-methyl-3-oxo-hexanoyl-ACP + H+ + NADPH <-> 4-methyl-3-hydroxy-hexanoyl-ACP + NADP+ | cytosol | 1.1.1.100 | L092_RS0109535 | -
4-methyl-3-hydroxy-hexanoyl-ACP hydro-lyase | 4-methyl-3-hydroxy-hexanoyl-ACP -> 4-methyl-trans-hex-2-enoyl-ACP + H2O | cytosol | 4.2.1.59 | - | -
4-methyl-trans-hex-2-enoyl-ACPNAD+ oxidoreductase (A-specific) | 4-methyl-trans-hex-2-enoyl-ACP + H+ + NADH -> 4-methyl-hexanoyl-ACP + NAD+ | cytosol | 1.3.1.9 | L092_RS0107180 | -
4-methyl-hexanoyl-ACPmalonyl-[acyl-carrier-protein] C-acyltransferase (decarboxylating) | 4-methyl-hexanoyl-ACP + H+ + Malonyl-[acyl-carrier protein] -> 6-methyl-3-oxo-octanoyl-ACP + acyl carrier protein + CO2 | cytosol | 2.3.1.41 | L092_RS0109525 and L092_RS0109545 | -
6-methyl-3-oxo-octanoyl-ACPNADP+ oxidoreductase | 6-methyl-3-oxo-octanoyl-ACP + H+ + NADPH <-> 6-methyl-3-hydroxy-octanoyl-ACP + NADP+ | cytosol | 1.1.1.100 | L092_RS0109535 | -
6-methyl-3-hydroxy-octanoyl-ACP hydro-lyase | 6-methyl-3-hydroxy-octanoyl-ACP -> 6-methyl-trans-oct-2-enoyl-ACP + H2O | cytosol | 4.2.1.59 | - | -
6-methyl-trans-oct-2-enoyl-ACPNAD+ oxidoreductase (A-specific) | 6-methyl-trans-oct-2-enoyl-ACP + H+ + NADH -> 6-methyl-octanoyl-ACP + NAD+ | cytosol | 1.3.1.9 | L092_RS0107180 | -
6-methyl-octanoyl-ACPmalonyl-[acyl-carrier-protein] C-acyltransferase (decarboxylating) | 6-methyl-octanoyl-ACP + H+ + Malonyl-[acyl-carrier protein] -> 8-methyl-3-oxo-decanoyl-ACP + acyl carrier protein + CO2 | cytosol | 2.3.1.41 | L092_RS0109525 and L092_RS0109545 | -
8-methyl-3-oxo-decanoyl-ACPNADP+ oxidoreductase | 8-methyl-3-oxo-decanoyl-ACP + H+ + NADPH <-> 8-methyl-3-hydroxy-decanoyl-ACP + NADP+ | cytosol | 1.1.1.100 | L092_RS0109535 | -
8-methyl-3-hydroxy-decanoyl-ACP hydro-lyase | 8-methyl-3-hydroxy-decanoyl-ACP -> 8-methyl-trans-dec-2-enoyl-ACP + H2O | cytosol | 4.2.1.59 | - | -
8-methyl-trans-dec-2-enoyl-ACPNAD+ oxidoreductase (A-specific) | 8-methyl-trans-dec-2-enoyl-ACP + H+ + NADH -> 8-methyl-decanoyl-ACP + NAD+ | cytosol | 1.3.1.9 | L092_RS0107180 | -
8-methyl-decanoyl-ACPmalonyl-[acyl-carrier-protein] C-acyltransferase (decarboxylating) | 8-methyl-decanoyl-ACP + H+ + Malonyl-[acyl-carrier protein] -> 10-methyl-3-oxo-dodecanoyl-ACP + acyl carrier protein + CO2 | cytosol | 2.3.1.41 | L092_RS0109525 and L092_RS0109545 | -
10-methyl-3-oxo-dodecanoyl-ACPNADP+ oxidoreductase | 10-methyl-3-oxo-dodecanoyl-ACP + H+ + NADPH <-> 10-methyl-3-hydroxy-dodecanoyl-ACP + NADP+ | cytosol | 1.1.1.100 | L092_RS0109535 | -
10-methyl-3-hydroxy-dodecanoyl-ACP hydro-lyase | 10-methyl-3-hydroxy-dodecanoyl-ACP -> 10-methyl-trans-dodec-2-enoyl-ACP + H2O | cytosol | 4.2.1.59 | - | -
10-methyl-trans-dodec-2-enoyl-ACPNAD+ oxidoreductase (A-specific) | 10-methyl-trans-dodec-2-enoyl-ACP + H+ + NADH -> 10-methyl-dodecanoyl-ACP + NAD+ | cytosol | 1.3.1.9 | L092_RS0107180 | -
10-methyl-dodecanoyl-ACPmalonyl-[acyl-carrier-protein] C-acyltransferase (decarboxylating) | 10-methyl-dodecanoyl-ACP + H+ + Malonyl-[acyl-carrier protein] -> 12-methyl-3-oxo-tetra-decanoyl-ACP + acyl carrier protein + CO2 | cytosol | 2.3.1.41 | L092_RS0109545 and L092_RS0109525 | -
12-methyl-3-oxo-tetra-decanoyl-ACPNADP+ oxidoreductase | 12-methyl-3-oxo-tetra-decanoyl-ACP + H+ + NADPH <-> 12-methyl-3-hydroxy-tetra-decanoyl-ACP + NADP+ | cytosol | 1.1.1.100 | L092_RS0109535 | -
12-methyl-3-hydroxy-tetra-decanoyl-ACP hydro-lyase | 12-methyl-3-hydroxy-tetra-decanoyl-ACP -> 12-methyl-trans-tetra-dec-2-enoyl-ACP + H2O | cytosol | 4.2.1.59 | - | -
12-methyl-trans-tetra-dec-2-enoyl-ACPNAD+ oxidoreductase (A-specific) | 12-methyl-trans-tetra-dec-2-enoyl-ACP + H+ + NADH -> 12-methyl-tetra-decanoyl-ACP + NAD+ | cytosol | 1.3.1.9 | L092_RS0107180 | -
12-methyl-tetra-decanoyl-ACPmalonyl-[acyl-carrier-protein] C-acyltransferase (decarboxylating) | 12-methyl-tetra-decanoyl-ACP + H+ + Malonyl-[acyl-carrier protein] -> 14-methyl-3-oxo-hexa-decanoyl-ACP + acyl carrier protein + CO2 | cytosol | 2.3.1.41 | L092_RS0109545 and L092_RS0109525 | -
14-methyl-3-oxo-hexa-decanoyl-ACPNADP+ oxidoreductase | 14-methyl-3-oxo-hexa-decanoyl-ACP + H+ + NADPH <-> 14-methyl-3-hydroxy-hexa-decanoyl-ACP + NADP+ | cytosol | 1.1.1.100 | L092_RS0109535 | -
14-methyl-3-hydroxy-hexa-decanoyl-ACP hydro-lyase | 14-methyl-3-hydroxy-hexa-decanoyl-ACP -> 14-methyl-trans-hexa-dec-2-enoyl-ACP + H2O | cytosol | 4.2.1.59 | - | -
14-methyl-trans-hexa-dec-2-enoyl-ACPNAD+ oxidoreductase (A-specific) | 14-methyl-trans-hexa-dec-2-enoyl-ACP + H+ + NADH -> 14-methyl-hexa-decanoyl-ACP + NAD+ | cytosol | 1.3.1.9 | L092_RS0107180 | -
10-methyl-trans-undec-2-enoyl-ACPNAD+ oxidoreductase (A-specific) | 10-methyl-trans-undec-2-enoyl-ACP + H+ + NADH -> 10-methyl-undecanoyl-ACP + NAD+ | cytosol | 1.3.1.9 | L092_RS0107180 | -
10-methyl-undecanoyl-ACPmalonyl-[acyl-carrier-protein] C-acyltransferase (decarboxylating) | 10-methyl-undecanoyl-ACP + H+ + Malonyl-[acyl-carrier protein] -> 12-methyl-3-oxo-tridecanoyl-ACP + acyl carrier protein + CO2 | cytosol | 2.3.1.41 | L092_RS0109525 and L092_RS0109545 | -
12-methyl-3-oxo-tridecanoyl-ACPNADP+ oxidoreductase | 12-methyl-3-oxo-tridecanoyl-ACP + H+ + NADPH <-> 12-methyl-3-hydroxy-tridecanoyl-ACP + NADP+ | cytosol | 1.1.1.100 | L092_RS0109535 | -
12-methyl-trans-tridec-2-enoyl-ACPNAD+ oxidoreductase (A-specific) | 12-methyl-trans-tridec-2-enoyl-ACP + H+ + NADH -> 12-methyl-tridecanoyl-ACP + NAD+ | cytosol | 1.3.1.9 | L092_RS0107180 | -
12-methyl-tridecanoyl-ACPmalonyl-[acyl-carrier-protein] C-acyltransferase (decarboxylating) | 12-methyl-tridecanoyl-ACP + H+ + Malonyl-[acyl-carrier protein] -> 14-methyl-3-oxo-pentadecanoyl-ACP + acyl carrier protein + CO2 | cytosol | 2.3.1.41 | L092_RS0109545 and L092_RS0109525 | -
14-methyl-3-oxo-pentadecanoyl-ACPNADP+ oxidoreductase | 14-methyl-3-oxo-pentadecanoyl-ACP + H+ + NADPH <-> 14-methyl-3-hydroxy-pentadecanoyl-ACP + NADP+ | cytosol | 1.1.1.100 | L092_RS0109535 | -
14-methyl-trans-pentadec-2-enoyl-ACPNAD+ oxidoreductase (A-specific) | 14-methyl-trans-pentadec-2-enoyl-ACP + H+ + NADH -> 14-methyl-pentadecanoyl-ACP + NAD+ | cytosol | 1.3.1.9 | L092_RS0107180 | -
4-methyl-trans-pent-2-enoyl-ACPNAD+ oxidoreductase (A-specific) | 4-methyl-trans-pent-2-enoyl-ACP + H+ + NADH -> 4-methyl-pentanoyl-ACP + NAD+ | cytosol | 1.3.1.9 | L092_RS0107180 | -
4-methyl-pentanoyl-ACPmalonyl-[acyl-carrier-protein] C-acyltransferase (decarboxylating) | 4-methyl-pentanoyl-ACP + H+ + Malonyl-[acyl-carrier protein] -> 6-methyl-3-oxo-heptanoyl-ACP + acyl carrier protein + CO2 | cytosol | 2.3.1.41 | L092_RS0109525 and L092_RS0109545 | -
6-methyl-3-oxo-heptanoyl-ACPNADP+ oxidoreductase | 6-methyl-3-oxo-heptanoyl-ACP + H+ + NADPH <-> 6-methyl-3-hydroxy-heptanoyl-ACP + NADP+ | cytosol | 1.1.1.100 | L092_RS0109535 | -
6-methyl-trans-hept-2-enoyl-ACPNAD+ oxidoreductase (A-specific) | 6-methyl-trans-hept-2-enoyl-ACP + H+ + NADH -> 6-methyl-heptanoyl-ACP + NAD+ | cytosol | 1.3.1.9 | L092_RS0107180 | -
6-methyl-heptanoyl-ACPmalonyl-[acyl-carrier-protein] C-acyltransferase (decarboxylating) | 6-methyl-heptanoyl-ACP + H+ + Malonyl-[acyl-carrier protein] -> 8-methyl-3-oxo-nonanoyl-ACP + acyl carrier protein + CO2 | cytosol | 2.3.1.41 | L092_RS0109545 and L092_RS0109525 | -
8-methyl-3-oxo-nonanoyl-ACPNADP+ oxidoreductase | 8-methyl-3-oxo-nonanoyl-ACP + H+ + NADPH <-> 8-methyl-3-hydroxy-nonanoyl-ACP + NADP+ | cytosol | 1.1.1.100 | L092_RS0109535 | -
8-methyl-trans-non-2-enoyl-ACPNAD+ oxidoreductase (A-specific) | 8-methyl-trans-non-2-enoyl-ACP + H+ + NADH -> 8-methyl-nonanoyl-ACP + NAD+ | cytosol | 1.3.1.9 | L092_RS0107180 | -
8-methyl-nonanoyl-ACPmalonyl-[acyl-carrier-protein] C-acyltransferase (decarboxylating) | 8-methyl-nonanoyl-ACP + H+ + Malonyl-[acyl-carrier protein] -> 10-methyl-3-oxo-undecanoyl-ACP + acyl carrier protein + CO2 | cytosol | 2.3.1.41 | L092_RS0109525 and L092_RS0109545 | -
10-methyl-3-oxo-undecanoyl-ACPNADP+ oxidoreductase | 10-methyl-3-oxo-undecanoyl-ACP + H+ + NADPH <-> 10-methyl-3-hydroxy-undecanoyl-ACP + NADP+ | cytosol | 1.1.1.100 | L092_RS0109535 | -
3-hydroxyacyl-CoA dehydratase (3-hydroxyisobutyryl-CoA) | 2-Methylprop-2-enoyl-CoA + H2O -> (S)-3-Hydroxyisobutyryl-CoA | cytosol | 4.2.1.17 | L092_RS0117180 or L092_RS0108695 | -
2-Methylprop-2-enoyl-CoA (2-Methylbut-2-enoyl-CoA) | 2-methylcrotonoyl-CoA(4-) + H2O <-> (2S,3S)-3-hydroxy-2-methylbutanoyl-CoA(4-) | cytosol | 4.2.1.17 | L092_RS0117180 or L092_RS0108695 | -
3-hydroxyacyl-CoA dehydrogenase (2-Methylacetoacetyl-CoA) | (2S,3S)-3-hydroxy-2-methylbutanoyl-CoA(4-) + NAD+ <-> 2-methylacetoacetyl-CoA(4-) + H+ + NADH | cytosol | 1.1.1.35 | (unknown gene and (L092_RS0108695 or L092_RS0117180)) or (L092_RS0108695 or L092_RS0117180) | -
Fatty-Acid- Coenzyme A Ligase (Tetradecanoate) | ATP + CoA + tetradecanoate (n-C14:0) -> AMP + Diphosphate + Tetradecanoyl-CoA (n-C14:0CoA) | cytosol | 6.2.1.3 | L092_RS0114070 or WP_000758418.1 | -
C160 Fatty Acid Activation | ATP + CoA + Hexadecanoate (n-C16:0) -> AMP + Palmitoyl-CoA (n-C16:0CoA) + Diphosphate | cytosol | 6.2.1.3 | WP_000758418.1 or L092_RS0114070 | -
Fatty-Acid- Coenzyme A Ligase (Hexadecenoate) | ATP + CoA + Hexadecenoate (n-C16:1) <-> AMP + Hexadecenoyl-CoA (n-C16:1CoA) + Diphosphate | cytosol | - | L092_RS0114070 or WP_000758418.1 | -
C180 Fatty Acid Activation | ATP + CoA + octadecanoate (n-C18:0) -> AMP + Diphosphate + Stearoyl-CoA (n-C18:0CoA) | cytosol | 6.2.1.3 | WP_000758418.1 or L092_RS0114070 | -
C181 Fatty Acid Activation | ATP + CoA + octadecenoate (n-C18:1) -> AMP + Octadecenoyl-CoA (n-C18:1CoA) + Diphosphate | cytosol | 6.2.1.3 | L092_RS0114070 or WP_000758418.1 | -
fatty-acid--CoA ligase (ANTEISO15) | ATP + CoA + Fatty acid (Anteiso-C15:0) <-> fa4coa,Anteiso-C15:0 CoA Anteisopentadecanoyl-CoA + AMP + Diphosphate | cytosol | 6.2.1.3 | WP_000758418.1 or L092_RS0114070 | -
fatty-acid--CoA ligase (ANTEISO17) | ATP + CoA + Fatty acid (Anteiso-C17:0) <-> fa12coa,Anteiso-C17:0 CoA Anteisoheptadecanoyl-CoA + AMP + Diphosphate | cytosol | 6.2.1.3 | WP_000758418.1 or L092_RS0114070 | -
fatty-acid--CoA ligase (ISO14) | ATP + CoA + Fatty acid (Iso-C14:0) <-> AMP + fa1coa,Iso-C14:0 CoA Isotetradecanoyl-CoA + Diphosphate | cytosol | 6.2.1.3 | L092_RS0114070 or WP_000758418.1 | -
fatty-acid--CoA ligase (ISO15) | ATP + CoA + Fatty acid (Iso-C15:0) <-> AMP + fa3coa,Iso-C15:0 CoA Isopentadecanoyl-CoA + Diphosphate | cytosol | 6.2.1.3 | WP_000758418.1 or L092_RS0114070 | -
fatty-acid--CoA ligase (ISO16) | ATP + CoA + Fatty acid (iso-C16:0) <-> AMP + fa6coa,Iso-C16:0 CoA Isohexadecanoyl-CoA + Diphosphate | cytosol | 6.2.1.3 | L092_RS0114070 or WP_000758418.1 | -
fatty-acid--CoA ligase (ISO17) | ATP + CoA + Fatty acid (Iso-C17:0) <-> AMP + fa11coa, Iso-C17:0 CoA Isoheptadecanoyl-CoA + Diphosphate | cytosol | 6.2.1.3 | L092_RS0114070 or WP_000758418.1 | -
3-hydroxyacyl-CoA dehydrogenase (acetoacetyl-CoA) | Acetoacetyl-CoA + H+ + NADH <-> (S)-3-hydroxybutanoyl-CoA(4-) + NAD+ | cytosol | 1.1.1.35 | ((L092_RS0117180 or L092_RS0108695) and unknown gene) or (L092_RS0117180 or L092_RS0108695) | -
3-hydroxyacyl-CoA dehydratase (3-hydroxybutanoyl-CoA) | (S)-3-hydroxybutanoyl-CoA(4-) <-> crotonoyl-CoA(4-) + H2O | cytosol | 4.2.1.17 | L092_RS0117180 or L092_RS0108695 | -
3-hydroxyacyl-CoA dehydrogenase (3-oxohexanoyl-CoA) | 3-Oxohexanoyl-CoA + H+ + NADH <-> (S)-3-Hydroxyhexanoyl-CoA + NAD+ | cytosol | 1.1.1.35 | ((L092_RS0108695 or L092_RS0117180) and unknown gene) or (L092_RS0108695 or L092_RS0117180) | -
3-hydroxyacyl-CoA dehydrogenase (3-oxooctanoyl-CoA) | 3-Oxooctanoyl-CoA + H+ + NADH <-> (S)-3-Hydroxyoctanoyl-CoA + NAD+ | cytosol | 1.1.1.35 | ((L092_RS0108695 or L092_RS0117180) and unknown gene) or (L092_RS0117180 or L092_RS0108695) | -
3-hydroxyacyl-CoA dehydratase (3-hydroxyoctanoyl-CoA) | (S)-3-Hydroxyoctanoyl-CoA <-> H2O + trans-Oct-2-enoyl-CoA | cytosol | 4.2.1.17 | L092_RS0108695 or L092_RS0117180 | -
3-hydroxyacyl-CoA dehydrogenase (3-oxodecanoyl-CoA) | 3-Oxodecanoyl-CoA + H+ + NADH <-> (S)-3-Hydroxydecanoyl-CoA + NAD+ | cytosol | 1.1.1.35 | (unknown gene and (L092_RS0117180 or L092_RS0108695)) or (L092_RS0108695 or L092_RS0117180) | -
3-hydroxyacyl-CoA dehydratase (3-hydroxydecanoyl-CoA) | (S)-3-Hydroxydecanoyl-CoA <-> trans-Dec-2-enoyl-CoA + H2O | cytosol | 4.2.1.17 | L092_RS0117180 or L092_RS0108695 | -
3-hydroxyacyl-CoA dehydrogenase (3-oxododecanoyl-CoA) | 3-Oxododecanoyl-CoA + H+ + NADH <-> (S)-3-Hydroxydodecanoyl-CoA + NAD+ | cytosol | 1.1.1.35 | ((L092_RS0108695 or L092_RS0117180) and unknown gene) or (L092_RS0108695 or L092_RS0117180) | -
3-hydroxyacyl-CoA dehydratase (3-hydroxydodecanoyl-CoA) | (S)-3-Hydroxydodecanoyl-CoA <-> trans-Dodec-2-enoyl-CoA + H2O | cytosol | 4.2.1.17 | L092_RS0117180 or L092_RS0108695 | -
3-hydroxyacyl-CoA dehydrogenase (3-oxotetradecanoyl-CoA) | 3-Oxotetradecanoyl-CoA + H+ + NADH <-> (S)-3-Hydroxytetradecanoyl-CoA + NAD+ | cytosol | 1.1.1.35 | ((L092_RS0108695 or L092_RS0117180) and unknown gene) or (L092_RS0108695 or L092_RS0117180) | -
3-hydroxyacyl-CoA dehydratase (3-hydroxytetradecanoyl-CoA) | (S)-3-Hydroxytetradecanoyl-CoA <-> H2O + trans-Tetradec-2-enoyl-CoA | cytosol | 4.2.1.17 | L092_RS0108695 or L092_RS0117180 | -
3-hydroxyacyl-CoA dehydrogenase (3-oxohexadecanoyl-CoA) | 3-oxopalmitoyl-CoA(4-) + H+ + NADH <-> (S)-3-Hydroxyhexadecanoyl-CoA + NAD+ | cytosol | 1.1.1.35 | (unknown gene and (L092_RS0108695 or L092_RS0117180)) or (L092_RS0108695 or L092_RS0117180) | -
3-hydroxyacyl-CoA dehydratase (3-hydroxyhexadecanoyl-CoA) | (S)-3-Hydroxyhexadecanoyl-CoA <-> H2O + trans-Hexadec-2-enoyl-CoA | cytosol | 4.2.1.17 | L092_RS0108695 or L092_RS0117180 | -
3-hydroxyadipyl-CoA dehydrogenase (NADH) | (3S)-3-Hydroxyadipyl-CoA + NAD+ -> H+ + NADH + 3-Oxoadipyl-CoA | cytosol | 1.1.1.35 | (unknown gene and (L092_RS0108695 or L092_RS0117180)) or (L092_RS0108695 or L092_RS0117180) | -
beta-ketoacyl-ACP synthase | Acetyl-ACP + H+ + Malonyl-[acyl-carrier protein] -> acyl carrier protein + Acetoacetyl-ACP + CO2 | cytosol | 2.3.1.41 | (L092_RS0109525 and L092_RS0109545) or L092_RS0117230 | -
3-oxoacyl-[acyl-carrier-protein] reductase (n-C4:0) | Acetoacetyl-ACP + H+ + NADPH <-> (3R)-3-Hydroxyacyl-[acyl-carrier protein] + NADP+ | cytosol | 1.1.1.100 | L092_RS0109535 | -
3-hydroxyacyl-[acyl-carrier-protein] dehydratase (n-C4:0) | (3R)-3-Hydroxyacyl-[acyl-carrier protein] -> But-2-enoyl-[acyl-carrier protein] + H2O | cytosol | 4.2.1.59 | - | -
enoyl-[acyl-carrier-protein] reductase (NADH) (n-C4:0) | But-2-enoyl-[acyl-carrier protein] + H+ + NADH -> Butyryl-ACP (n-C4:0ACP) + NAD+ | cytosol | 1.3.1.9 | L092_RS0107180 | -
3-oxoacyl-[acyl-carrier-protein] synthase (n-C6:0) | Butyryl-ACP (n-C4:0ACP) + H+ + Malonyl-[acyl-carrier protein] -> 3-Oxohexanoyl-[acyl-carrier protein] + acyl carrier protein + CO2 | cytosol | 2.3.1.41 | (L092_RS0109545 and L092_RS0109525) or L092_RS0117230 | -
3-oxoacyl-[acyl-carrier-protein] reductase (n-C6:0) | 3-Oxohexanoyl-[acyl-carrier protein] + H+ + NADPH <-> (R)-3-Hydroxyhexanoyl-[acyl-carrier protein] + NADP+ | cytosol | 1.1.1.100 | L092_RS0109535 | -
3-hydroxyacyl-[acyl-carrier-protein] dehydratase (n-C6:0) | (R)-3-Hydroxyhexanoyl-[acyl-carrier protein] -> H2O + trans-Hex-2-enoyl-[acyl-carrier protein] | cytosol | 4.2.1.59 | - | -
enoyl-[acyl-carrier-protein] reductase (NADH) (n-C6:0) | H+ + NADH + trans-Hex-2-enoyl-[acyl-carrier protein] -> Hexanoyl-ACP (n-C6:0ACP) + NAD+ | cytosol | 1.3.1.9 | L092_RS0107180 | -
3-oxoacyl-[acyl-carrier-protein] synthase (n-C8:0) | H+ + Hexanoyl-ACP (n-C6:0ACP) + Malonyl-[acyl-carrier protein] -> 3-Oxooctanoyl-[acyl-carrier protein] + acyl carrier protein + CO2 | cytosol | 2.3.1.41 | (L092_RS0109525 and L092_RS0109545) or L092_RS0117230 | -
3-oxoacyl-[acyl-carrier-protein] reductase (n-C8:0) | 3-Oxooctanoyl-[acyl-carrier protein] + H+ + NADPH <-> (R)-3-Hydroxyoctanoyl-[acyl-carrier protein] + NADP+ | cytosol | 1.1.1.100 | L092_RS0109535 | -
3-hydroxyacyl-[acyl-carrier-protein] dehydratase (n-C8:0) | (R)-3-Hydroxyoctanoyl-[acyl-carrier protein] -> H2O + trans-Oct-2-enoyl-[acyl-carrier protein] | cytosol | 4.2.1.59 | - | -
enoyl-[acyl-carrier-protein] reductase (NADH) (n-C8:0) | H+ + NADH + trans-Oct-2-enoyl-[acyl-carrier protein] -> NAD+ + Octanoyl-ACP (n-C8:0ACP) | cytosol | 1.3.1.9 | L092_RS0107180 | -
3-oxoacyl-[acyl-carrier-protein] synthase (n-C10:0) | H+ + Malonyl-[acyl-carrier protein] + Octanoyl-ACP (n-C8:0ACP) -> 3-Oxodecanoyl-[acyl-carrier protein] + acyl carrier protein + CO2 | cytosol | 2.3.1.41 | (L092_RS0109525 and L092_RS0109545) or L092_RS0117230 | -
3-oxoacyl-[acyl-carrier-protein] reductase (n-C10:0) | 3-Oxodecanoyl-[acyl-carrier protein] + H+ + NADPH <-> (R)-3-Hydroxydecanoyl-[acyl-carrier protein] + NADP+ | cytosol | 1.1.1.100 | L092_RS0109535 | -
3-hydroxyacyl-[acyl-carrier-protein] dehydratase (n-C10:0) | (R)-3-Hydroxydecanoyl-[acyl-carrier protein] -> H2O + trans-Dec-2-enoyl-[acyl-carrier protein] | cytosol | 4.2.1.59 | - | -
enoyl-[acyl-carrier-protein] reductase (NADH) (n-C10:0) | H+ + NADH + trans-Dec-2-enoyl-[acyl-carrier protein] -> Decanoyl-ACP (n-C10:0ACP) + NAD+ | cytosol | 1.3.1.9 | L092_RS0107180 | -
3-oxoacyl-[acyl-carrier-protein] synthase (n-C12:0) | Decanoyl-ACP (n-C10:0ACP) + H+ + Malonyl-[acyl-carrier protein] -> 3-Oxododecanoyl-[acyl-carrier protein] + acyl carrier protein + CO2 | cytosol | 2.3.1.41 | (L092_RS0109545 and L092_RS0109525) or L092_RS0117230 | -
3-oxoacyl-[acyl-carrier-protein] reductase (n-C12:0) | 3-Oxododecanoyl-[acyl-carrier protein] + H+ + NADPH <-> (R)-3-Hydroxydodecanoyl-[acyl-carrier protein] + NADP+ | cytosol | 1.1.1.100 | L092_RS0109535 | -
3-hydroxyacyl-[acyl-carrier-protein] dehydratase (n-C12:0) | (R)-3-Hydroxydodecanoyl-[acyl-carrier protein] -> H2O + trans-Dodec-2-enoyl-[acyl-carrier protein] | cytosol | 4.2.1.59 | - | -
enoyl-[acyl-carrier-protein] reductase (NADH) (n-C12:0) | H+ + NADH + trans-Dodec-2-enoyl-[acyl-carrier protein] -> Dodecanoyl-ACP (n-C12:0ACP) + NAD+ | cytosol | 1.3.1.9 | L092_RS0107180 | -
3-oxoacyl-[acyl-carrier-protein] synthase (n-C14:0) | Dodecanoyl-ACP (n-C12:0ACP) + H+ + Malonyl-[acyl-carrier protein] -> 3-Oxotetradecanoyl-[acyl-carrier protein] + acyl carrier protein + CO2 | cytosol | 2.3.1.41 | (L092_RS0109545 and L092_RS0109525) or L092_RS0117230 | -
3-oxoacyl-[acyl-carrier-protein] reductase (n-C14:0) | 3-Oxotetradecanoyl-[acyl-carrier protein] + H+ + NADPH <-> (R)-3-Hydroxytetradecanoyl-[acyl-carrier protein] + NADP+ | cytosol | 1.1.1.100 | L092_RS0109535 | -
3-hydroxyacyl-[acyl-carrier-protein] dehydratase (n-C14:0) | (R)-3-Hydroxytetradecanoyl-[acyl-carrier protein] -> H2O + trans-Tetradec-2-enoyl-[acyl-carrier protein] | cytosol | 4.2.1.59 | - | -
enoyl-[acyl-carrier-protein] reductase (NADH) (n-C14:0) | H+ + NADH + trans-Tetradec-2-enoyl-[acyl-carrier protein] -> Myristoyl-ACP (n-C14:0ACP) + NAD+ | cytosol | 1.3.1.9 | L092_RS0107180 | -
3-oxoacyl-[acyl-carrier-protein] synthase (n-C16:0) | H+ + Malonyl-[acyl-carrier protein] + Myristoyl-ACP (n-C14:0ACP) -> 3-Oxohexadecanoyl-[acyl-carrier protein] + acyl carrier protein + CO2 | cytosol | 2.3.1.41 | (L092_RS0109525 and L092_RS0109545) or L092_RS0117230 | -
3-oxoacyl-[acyl-carrier-protein] reductase (n-C16:0) | 3-Oxohexadecanoyl-[acyl-carrier protein] + H+ + NADPH <-> R-3-hydroxypalmitoyl-[acyl-carrier protein] + NADP+ | cytosol | 1.1.1.100 | L092_RS0109535 | -
3-hydroxyacyl-[acyl-carrier-protein] dehydratase (n-C16:0) | R-3-hydroxypalmitoyl-[acyl-carrier protein] -> H2O + trans-Hexadec-2-enoyl-[acyl-carrier protein] | cytosol | 4.2.1.59 | - | -
enoyl-[acyl-carrier-protein] reductase (NADH) (n-C16:0) | H+ + NADH + trans-Hexadec-2-enoyl-[acyl-carrier protein] -> NAD+ + Palmitoyl-ACP (n-C16:0ACP) | cytosol | 1.3.1.9 | L092_RS0107180 | -
3-oxoacyl-[acyl-carrier-protein] synthase (n-C18:0) | H+ + Malonyl-[acyl-carrier protein] + Palmitoyl-ACP (n-C16:0ACP) -> 3-Oxooctadecanoyl-[acyl-carrier protein] + acyl carrier protein + CO2 | cytosol | 2.3.1.41 | L092_RS0109545 and L092_RS0109525 | -
3-oxoacyl-[acyl-carrier-protein] reductase (n-C18:0) | 3-Oxooctadecanoyl-[acyl-carrier protein] + H+ + NADPH <-> (R)-3-Hydroxyoctadecanoyl-[acyl-carrier protein] + NADP+ | cytosol | 1.1.1.100 | L092_RS0109535 | -
3-hydroxyacyl-[acyl-carrier-protein] dehydratase (n-C18:0) | (R)-3-Hydroxyoctadecanoyl-[acyl-carrier protein] -> H2O + trans-octadec-2-enoyl-[acyl-carrier protein] | cytosol | 4.2.1.59 | - | -
enoyl-[acyl-carrier-protein] reductase (NADH) (n-C18:0) | H+ + NADH + trans-octadec-2-enoyl-[acyl-carrier protein] -> NAD+ + Octadecanoyl-ACP (n-C18:0ACP) | cytosol | 1.3.1.9 | L092_RS0107180 | -
Palmitoyl Coenzyme A Hydrolase | docosanoylcoa + H2O <-> CoA + Behenic acid + H+ | cytosol | - | L092_RS0114600 or WP_000425488.1 | -
Palmitoyl Coenzyme A Hydrolase | H2O + tetracosanoyl-CoA (n-C24:0CoA) <-> CoA + H+ + lignocerate | cytosol | 3.1.2.2 | WP_000425488.1 or L092_RS0114600 | -
RE3237 | H2O + nervonyl coenzyme A <-> CoA + H+ + nervonate | cytosol | - | WP_000425488.1 or L092_RS0114600 | -
RE3238 | 11-cis-eicosenoyl-CoA + H2O <-> Eicosenoic acid + CoA + H+ | cytosol | - | WP_000425488.1 or L092_RS0114600 | -
RE3239 | cis-13-docosenoyl-CoA + H2O <-> CoA + docosenoic acid (C22:1) + H+ | cytosol | - | L092_RS0114600 or WP_000425488.1 | -

Genes: L092_RS0109535, L092_RS0109525, L092_RS0109545, L092_RS0117230, L092_RS0107180, L092_RS0117180, L092_RS0108695, L092_RS0114070, WP_000758418.1, L092_RS0114600, WP_000425488.1